BF (cumbof/muODE): ammonia assimilation cycle III
Organism: an organism or community that the file does not name
8 reactions and 6 genes.

1. L-Asparagine amidohydrolase, EC 3.5.1.38, 3.5.1.1
   H2O + L-Asparagine -> NH3 + L-Aspartate  (cytosol)
   Genes: CR626927_1_2823
   KEGG R00485; MetaNetX MNXR96056

2. L-Aspartate ammonia-lyase, EC 4.3.1.1
   L-Aspartate -> NH3 + Fumarate  (cytosol)
   Genes: CR626927_1_2823 or CR626927_1_3962
   KEGG R00490; MetaNetX MNXR96099

3. D-Glutamine amidohydrolase, EC 3.5.1.38, 3.5.1.1
   H2O + D-Glutamine -> NH3 + D-Glutamate  (cytosol)
   Genes: CR626927_1_2823
   KEGG R01579; MetaNetX MNXR107063

4. glutamine synthetase, putative, EC 6.3.1.2
   ATP + NH3 + Undecaprenyl-diphospho-N-acetylmuramoyl-(N-acetylglucosamine)-L-alanyl-D-glutamyl-L-lysyl-D-alanyl-D-alanine -> H+ + ADP + Phosphate + Undecaprenyl-diphospho-N-acetylmuramoyl-(N-acetylglucosamine)-L-alanyl-D-glutaminyl-L-lysyl-D-alanyl-D-alanine  (cytosol)
   Genes: CR626927_1_911

5. glutamine synthetase, putative, EC 6.3.1.2
   ATP + NH3 + Undecaprenyl-diphospho-N-acetylmuramoyl--N-acetylglucosamine-L-ala-D-glu-meso-2-6-diaminopimeloyl-D-ala-D-ala -> H+ + ADP + Phosphate + Undecaprenyl-diphospho-N-acetylmuramoyl-(N-acetylglucosamine)-L-alanyl-D-glutaminyl-meso-2,6-diaminopimeloyl-D-alanyl-D-alanine  (cytosol)
   Genes: CR626927_1_911

6. L-Glutamate:NADP+ oxidoreductase (deaminating), EC 1.4.1.3
   H2O + NADP + L-Glutamate <-> H+ + NADPH + NH3 + 2-Oxoglutarate  (cytosol)
   Genes: CR626927_1_883 or CR626927_1_3347 or CR626927_1_3375
   KEGG R00248; MetaNetX MNXR100086

7. L-Glutamate:ammonia ligase (ADP-forming), EC 6.3.1.2
   ATP + NH3 + L-Glutamate -> H+ + ADP + Phosphate + L-Glutamine  (cytosol)
   Genes: CR626927_1_911
   KEGG R00253; MetaNetX MNXR100024

8. L-Glutamine amidohydrolase, EC 3.5.1.38, 3.5.1.1
   H2O + L-Glutamine -> NH3 + L-Glutamate  (cytosol)
   Genes: CR626927_1_2823
   KEGG R00256; MetaNetX MNXR100030